RNA degradation - Amycolatopsis mediterranei U32
KEGG pathway amd03018
Organism: Amycolatopsis mediterranei U32 (Prokaryotes > Bacteria > Actinomycetota > Amycolatopsis)
The steps and any description are KEGG's general ones. This genome's genes are matched to them by orthology.
Class: Genetic Information Processing > Folding, sorting and degradation

## Genes
* AMED_6707: ribonuclease [K08300; EC 3.1.26.12]
* eno (AMED_8200): enolase [K01689; EC 4.2.1.11]
* eno (AMED_8143): enolase [K01689; EC 4.2.1.11]
* pnp (AMED_6318): polyribonucleotide nucleotidyltransferase [K00962; EC 2.7.7.8]
* recQ (AMED_4191): ATP-dependent DNA helicase RecQ [K03654; EC 5.6.2.4]
* recQ (AMED_6696): ATP-dependent DNA helicase RecQ [K03654; EC 5.6.2.4]
* recQ (AMED_3004): ATP-dependent DNA helicase RecQ [K03654; EC 5.6.2.4]
* rho (AMED_7792): transcription termination factor Rho [K03628]
* rho (AMED_5877): transcription termination factor Rho [K03628]
* AMED_6299: mRNA degradation ribonucleases J1/J2 [K12574; EC 3.1.-.-]
* dnaK (AMED_9166): molecular chaperone DnaK [K04043]
* dnaK (AMED_6426): molecular chaperone DnaK [K04043]
* groE (AMED_8554): chaperonin GroEL [K04077; EC 5.6.1.7]
* groE (AMED_4331): chaperonin GroEL [K04077; EC 5.6.1.7]
* groE (AMED_0763): chaperonin GroEL [K04077; EC 5.6.1.7]
* groE (AMED_6809): chaperonin GroEL [K04077; EC 5.6.1.7]
* ppk (AMED_1728): polyphosphate kinase [K00937; EC 2.7.4.1]
* pcnB (AMED_9346): poly(A) polymerase [K00970; EC 2.7.7.19]
